One subsystem of AA4 (Toepfer-Lab/C7-maize-syncom), a genome-scale metabolic model of an organism or community that the file does not name: 43 reactions and 91 genes.
The model file names no subsystems; reactions are grouped by the subsystem or pathway that their identifiers have in BiGG, VMH, KEGG or MetaCyc, so a group may be only a fragment of its pathway.

reaction | equation | compartment | EC | gene rule | PMID
ATP synthase (four protons for one ATP) (periplasm) | ADP [cytosol] + 4 H+ [periplasm] + Phosphate [cytosol] <-> ATP [cytosol] + H2O [cytosol] + 3 H+ [cytosol] | several | 3.6.3.14 | (WP_000429386.1 and WP_006177559.1 and WP_006177560.1 and WP_014172283.1 and WP_020882764.1) or (WP_000429386.1 and WP_003862370.1 and WP_006177559.1 and WP_006177560.1 and WP_014172280.1 and WP_014172281.1 and WP_014172283.1 and WP_020882764.1) or (WP_000429386.1 and WP_003862370.1 and WP_006177559.1 and WP_006177560.1 and WP_008500194.1 and WP_014172280.1 and WP_014172281.1 and WP_014172283.1 and WP_020882764.1) | -
Calcium transport via ABC system | ATP [cytosol] + Calcium [extracellular space] + H2O [cytosol] -> ADP [cytosol] + Calcium [cytosol] + H+ [cytosol] + Phosphate [cytosol] | several | 3.6.3.8 | WP_079231335.1 | -
Cytochrome oxidase bd (ubiquinol-8: 2 protons) (periplasm) | 2 H+ [cytosol] + 0.5 O2 [cytosol] + Ubiquinol-8 [cytosol] -> H2O [cytosol] + 2 H+ [periplasm] + Ubiquinone-8 [cytosol] | several | - | WP_020884962.1 or (WP_014169180.1 and WP_020884962.1) or (WP_032678126.1 and WP_079230984.1) or (WP_014169180.1 and WP_014169181.1 and WP_020884962.1) | -
Cytochrome oxidase bo3 (ubiquinol-8: 4 protons) (periplasm) | 4 H+ [cytosol] + 0.5 O2 [cytosol] + Ubiquinol-8 [cytosol] -> H2O [cytosol] + 4 H+ [periplasm] + Ubiquinone-8 [cytosol] | several | - | WP_014168864.1 or (WP_008503322.1 and WP_014168863.1 and WP_014168864.1) or (WP_006176899.1 and WP_008503322.1 and WP_014168863.1 and WP_014168864.1) | -
Formate dehydrogenase (quinone-8) (periplasm) | Formate [periplasm] + 2 H+ [cytosol] + Ubiquinone-8 [cytosol] -> CO2 [periplasm] + H+ [periplasm] + Ubiquinol-8 [cytosol] | several | - | (WP_014170219.1 and WP_020884059.1 and WP_148663883.1) or (WP_014172231.1 and WP_014172232.1 and WP_126488651.1) or (WP_014172231.1 and WP_014172232.1 and WP_148663883.1) | -
Formate dehydrogenase (quinone-8) (periplasm) | Formate [periplasm] + 2 H+ [cytosol] + Ubiquinone-8 [cytosol] -> CO2 [cytosol] + H+ [periplasm] + Ubiquinol-8 [cytosol] | several | 1.2.2.1 | (WP_014170219.1 and WP_020884059.1) or (WP_014172231.1 and WP_014172232.1) | -
Glycerol-3-phosphate dehydrogenase (ubiquinone-8) | Glycerol 3-phosphate + Ubiquinone-8 -> Dihydroxyacetone phosphate + Ubiquinol-8 | cytosol | - | WP_020884561.1 or (WP_020883157.1 and WP_032680569.1 and WP_049022322.1) | -
Glucose dehydrogenase (ubiquinone-8 as acceptor) (periplasm) | D-Glucose [periplasm] + H2O [periplasm] + Ubiquinone-8 [cytosol] -> D-Gluconate [periplasm] + H+ [periplasm] + Ubiquinol-8 [cytosol] | several | - | WP_020884886.1 | -
Hydrogenase (ubiquinone-8: 2 protons) (periplasm) | Hydrogen [cytosol] + 2 H+ [cytosol] + Ubiquinone-8 [cytosol] -> 2 H+ [periplasm] + Ubiquinol-8 [cytosol] | several | - | (WP_014171362.1 and WP_014171363.1 and WP_032680405.1 and WP_073396497.1) or (WP_014171362.1 and WP_014171363.1 and WP_014171368.1 and WP_032680405.1 and WP_079231729.1) or (WP_014171362.1 and WP_014171363.1 and WP_014171368.1 and WP_032680405.1 and WP_073396497.1 and WP_079231729.1) | -
D-lactate dehydrogenase | D-Lactate + Ubiquinone-8 -> Pyruvate + Ubiquinol-8 | cytosol | - | WP_020883209.1 | -
Pyruvate oxidase | H2O + Pyruvate + Ubiquinone-8 -> Acetate + CO2 + Ubiquinol-8 | cytosol | - | WP_014169348.1 | -
L-Lactate dehydrogenase (ubiquinone) | L-Lactate + Ubiquinone-8 -> Pyruvate + Ubiquinol-8 | cytosol | 1.1.2.3 | WP_025206447.1 | -
NADH dehydrogenase (ubiquinone-8 & 3 protons) (periplasm) | 4 H+ [cytosol] + NADH [cytosol] + Ubiquinone-8 [cytosol] -> 3 H+ [periplasm] + NAD+ [cytosol] + Ubiquinol-8 [cytosol] | several | 1.6.5.3 | (WP_003861482.1 and WP_003861491.1 and WP_003861496.1 and WP_014170994.1 and WP_014170996.1 and WP_014170999.1) or (WP_003861482.1 and WP_003861491.1 and WP_003861496.1 and WP_014170991.1 and WP_014170992.1 and WP_014170993.1 and WP_014170994.1 and WP_014170996.1 and WP_014170998.1 and WP_014170999.1 and WP_014171000.1) or (WP_003861482.1 and WP_003861491.1 and WP_003861496.1 and WP_014170990.1 and WP_014170991.1 and WP_014170992.1 and WP_014170993.1 and WP_014170994.1 and WP_014170996.1 and WP_014170998.1 and WP_014170999.1 and WP_020883144.1) or (WP_003861482.1 and WP_003861491.1 and WP_003861496.1 and WP_014170991.1 and WP_014170992.1 and WP_014170993.1 and WP_014170994.1 and WP_014170996.1 and WP_014170998.1 and WP_014170999.1 and WP_014171000.1 and WP_020883144.1) or (WP_003861482.1 and WP_003861491.1 and WP_003861496.1 and WP_014170990.1 and WP_014170991.1 and WP_014170992.1 and WP_014170993.1 and WP_014170994.1 and WP_014170996.1 and WP_014170998.1 and WP_014170999.1 and WP_014171000.1 and WP_020883144.1) | -
NADH dehydrogenase (ubiquinone-8 ) | H+ + NADH + Ubiquinone-8 -> NAD+ + Ubiquinol-8 | cytosol | - | WP_014169491.1 or WP_020882557.1 or WP_020882759.1 or WP_079230908.1 or WP_079231162.1 | -
NADPH Quinone Reductase (Ubiquinone-8) | H+ + NADPH + Ubiquinone-8 -> NADP+ + Ubiquinol-8 | cytosol | - | WP_014171626.1 or WP_079231502.1 | -
NAD transhydrogenase | NAD+ + NADPH -> NADH + NADP+ | cytosol | 1.6.1.1, 1.6.1.2, 1.6.1.3 | WP_014172175.1 or WP_079231108.1 or (WP_079231108.1 and WP_079231109.1) | -
Nitrate reductase (Ubiquinol-8) (periplasm) | 2 H+ [cytosol] + Nitrate [cytosol] + Ubiquinol-8 [cytosol] -> H2O [cytosol] + 2 H+ [periplasm] + Nitrite [cytosol] + Ubiquinone-8 [cytosol] | several | - | (WP_014170231.1 and WP_020884050.1 and WP_079231001.1 and WP_079231002.1) or (WP_014170469.1 and WP_025203923.1 and WP_040017698.1 and WP_079230894.1) | -
Nitrite Reductase (NADH) | 5 H+ + 3 NADH + Nitrite -> 2 H2O + 3 NAD+ + Ammonium | cytosol | 1.7.1.15, 1.7.1.4 | WP_079230891.1 or (WP_020884585.1 and WP_079231620.1) | -
Polyphosphate kinase | ATP + Phosphate -> ADP + Diphosphate | cytosol | - | WP_014171133.1 or WP_025204134.1 | -
Polyphosphate kinase | ATP + Diphosphate -> ADP + Inorganic triphosphate | cytosol | - | WP_014171133.1 or WP_025204134.1 | -
Quinol monooxygenase (Ubiquinol-8) | 2 O2 + Ubiquinol-8 -> 2 H+ + 2 Superoxide anion + Ubiquinone-8 | cytosol | - | WP_014171627.1 | -
Succinate dehydrogenase (irreversible) | Ubiquinone-8 + Succinate -> Fumarate + Ubiquinol-8 | cytosol | - | (WP_014169170.1 and WP_014883036.1) or (WP_010428702.1 and WP_014169170.1 and WP_014883036.1) or (WP_014169170.1 and WP_014883036.1 and WP_025204654.1) or (WP_010428702.1 and WP_014169170.1 and WP_014883036.1 and WP_025204654.1) | -
NAD(P) transhydrogenase (periplasm) | 2 H+ [periplasm] + NADH [cytosol] + NADP+ [cytosol] -> 2 H+ [cytosol] + NAD+ [cytosol] + NADPH [cytosol] | several | 1.6.1.1 | WP_079231108.1 or (WP_079231108.1 and WP_079231109.1) | -
Thioredoxin reductase (NADPH) | H+ + NADPH + Oxidized thioredoxin -> NADP+ + Reduced thioredoxin | cytosol | 1.6.4.5, 1.8.1.9 | WP_004386384.1 or WP_014171226.1 or WP_025204830.1 or (WP_004386384.1 and WP_025204565.1) or (WP_014171226.1 and WP_025204565.1) | -
Cytochrome oxidase bd (menaquinol-8: 2 protons) (periplasm) | 2 H+ [cytosol] + Menaquinol 8 [cytosol] + 0.5 O2 [cytosol] -> H2O [cytosol] + 2 H+ [periplasm] + Menaquinone 8 [cytosol] | several | - | WP_020884962.1 or WP_047356649.1 | -
Formate Dehydrogenase (menaquinone-8) (periplasm) | Formate [periplasm] + 2 H+ [cytosol] + Menaquinone 8 [cytosol] -> CO2 [periplasm] + H+ [periplasm] + Menaquinol 8 [cytosol] | several | - | (WP_014170219.1 and WP_020884059.1 and WP_148663883.1) or (WP_014172231.1 and WP_014172232.1 and WP_126488651.1) or (WP_014172231.1 and WP_014172232.1 and WP_148663883.1) | -
Dimethyl sulfoxide reductase (Menaquinol 8) (periplasm) | Dimethyl sulfoxide [periplasm] + Menaquinol 8 [cytosol] -> Dimethyl sulfide [periplasm] + H2O [periplasm] + Menaquinone 8 [cytosol] | several | - | (WP_014169373.1 and WP_014169375.1 and WP_079231217.1) or (WP_014169373.1 and WP_079231094.1 and WP_079231095.1) | -
Formate Dehydrogenase (menaquinone-8) (periplasm) | Formate [periplasm] + 2 H+ [cytosol] + Menaquinone 8 [cytosol] -> CO2 [cytosol] + H+ [periplasm] + Menaquinol 8 [cytosol] | several | 1.2.2.1 | (WP_014170219.1 and WP_020884059.1) or (WP_014172231.1 and WP_014172232.1) | -
Nitrate reductase (Menaquinol-8) | 2 H+ [cytosol] + Menaquinol 8 [cytosol] + Nitrate [cytosol] -> H2O [cytosol] + 2 H+ [extracellular space] + Menaquinone 8 [cytosol] + Nitrite [cytosol] | several | - | WP_079230892.1 | -
Glycerol-3-phosphate dehydrogenase (menaquinone-8) | Glycerol 3-phosphate + Menaquinone 8 -> Dihydroxyacetone phosphate + Menaquinol 8 | cytosol | - | WP_020883157.1 and WP_032680569.1 and WP_049022322.1 | -
Nitrate reductase (Menaquinol-8) (periplasm) | 2 H+ [cytosol] + Menaquinol 8 [cytosol] + Nitrate [cytosol] -> H2O [cytosol] + 2 H+ [periplasm] + Menaquinone 8 [cytosol] + Nitrite [cytosol] | several | - | (WP_014170231.1 and WP_020884050.1 and WP_079231001.1 and WP_079231002.1) or (WP_014170469.1 and WP_025203923.1 and WP_040017698.1 and WP_079230894.1) | -
L-Lactate dehydrogenase (menaquinone) | L-Lactate + Menaquinone 8 -> Menaquinol 8 + Pyruvate | cytosol | 1.1.2.3 | WP_025206447.1 | -
Quinol monooxygenase (menaquinol 8) | Menaquinol 8 + 2 O2 -> 2 H+ + Menaquinone 8 + 2 Superoxide anion | cytosol | - | WP_014171627.1 | -
NADH dehydrogenase (menaquinone-8 & 0 protons) | H+ + Menaquinone 8 + NADH -> Menaquinol 8 + NAD+ | cytosol | - | WP_014169491.1 or WP_020882557.1 or WP_020882759.1 or WP_079230908.1 or WP_079231162.1 | -
Tetrathionate Dehydrogenase menaquinone 8  periplasm | Menaquinol 8 [cytosol] + Tetrathionate [periplasm] -> 2 H+ [periplasm] + Menaquinone 8 [cytosol] + 2 Thiosulfate [periplasm] | several | - | - | -
NADH dehydrogenase (menaquinone-8 & 3 protons) (periplasm) | 4 H+ [cytosol] + Menaquinone 8 [cytosol] + NADH [cytosol] -> 3 H+ [periplasm] + Menaquinol 8 [cytosol] + NAD+ [cytosol] | several | 1.6.5.3 | (WP_003861482.1 and WP_003861491.1 and WP_003861496.1 and WP_014170994.1 and WP_014170996.1 and WP_014170999.1) or (WP_003861482.1 and WP_003861491.1 and WP_003861496.1 and WP_014170991.1 and WP_014170992.1 and WP_014170993.1 and WP_014170994.1 and WP_014170996.1 and WP_014170998.1 and WP_014170999.1 and WP_014171000.1) or (WP_003861482.1 and WP_003861491.1 and WP_003861496.1 and WP_014170990.1 and WP_014170991.1 and WP_014170992.1 and WP_014170993.1 and WP_014170994.1 and WP_014170996.1 and WP_014170998.1 and WP_014170999.1 and WP_020883144.1) or (WP_003861482.1 and WP_003861491.1 and WP_003861496.1 and WP_014170991.1 and WP_014170992.1 and WP_014170993.1 and WP_014170994.1 and WP_014170996.1 and WP_014170998.1 and WP_014170999.1 and WP_014171000.1 and WP_020883144.1) or (WP_003861482.1 and WP_003861491.1 and WP_003861496.1 and WP_014170990.1 and WP_014170991.1 and WP_014170992.1 and WP_014170993.1 and WP_014170994.1 and WP_014170996.1 and WP_014170998.1 and WP_014170999.1 and WP_014171000.1 and WP_020883144.1) | -
NADPH Quinone Reductase (Menaquinone-8) | H+ + Menaquinone 8 + NADPH -> Menaquinol 8 + NADP+ | cytosol | - | WP_014171626.1 | -
Dimethyl sulfoxide reductase (Demethylmenaquinol 8) (periplasm) | 2-Demethylmenaquinol 8 [cytosol] + Dimethyl sulfoxide [periplasm] -> 2-Demethylmenaquinone 8 [cytosol] + Dimethyl sulfide [periplasm] + H2O [periplasm] | several | - | WP_014169373.1 and WP_014169375.1 and WP_079231217.1 | -
Glycerol-3-phosphate dehydrogenase (demethylmenaquinone-8) | 2-Demethylmenaquinone 8 + Glycerol 3-phosphate -> 2-Demethylmenaquinol 8 + Dihydroxyacetone phosphate | cytosol | 1.1.99.5 | WP_020883157.1 and WP_032680569.1 and WP_049022322.1 | -
Trimethylamine N-oxide reductase (demethylmenaquinol 8) (periplasm) | 2-Demethylmenaquinol 8 [cytosol] + H+ [periplasm] + Trimethylamine N-oxide [periplasm] -> 2-Demethylmenaquinone 8 [cytosol] + H2O [periplasm] + Trimethylamine [periplasm] | several | - | - | -
NADH dehydrogenase (demethylmenaquinone-8 & 3 protons) (periplasm) | 2-Demethylmenaquinone 8 [cytosol] + 4 H+ [cytosol] + NADH [cytosol] -> 2-Demethylmenaquinol 8 [cytosol] + 3 H+ [periplasm] + NAD+ [cytosol] | several | 1.6.5.3 | (WP_003861482.1 and WP_003861491.1 and WP_003861496.1 and WP_014170994.1 and WP_014170996.1 and WP_014170999.1) or (WP_003861482.1 and WP_003861491.1 and WP_003861496.1 and WP_014170991.1 and WP_014170992.1 and WP_014170993.1 and WP_014170994.1 and WP_014170996.1 and WP_014170998.1 and WP_014170999.1 and WP_014171000.1) or (WP_003861482.1 and WP_003861491.1 and WP_003861496.1 and WP_014170990.1 and WP_014170991.1 and WP_014170992.1 and WP_014170993.1 and WP_014170994.1 and WP_014170996.1 and WP_014170998.1 and WP_014170999.1 and WP_020883144.1) or (WP_003861482.1 and WP_003861491.1 and WP_003861496.1 and WP_014170991.1 and WP_014170992.1 and WP_014170993.1 and WP_014170994.1 and WP_014170996.1 and WP_014170998.1 and WP_014170999.1 and WP_014171000.1 and WP_020883144.1) or (WP_003861482.1 and WP_003861491.1 and WP_003861496.1 and WP_014170990.1 and WP_014170991.1 and WP_014170992.1 and WP_014170993.1 and WP_014170994.1 and WP_014170996.1 and WP_014170998.1 and WP_014170999.1 and WP_014171000.1 and WP_020883144.1) | -
NADH dehydrogenase (demethylmenaquinone-8 & 0 protons) | 2-Demethylmenaquinone 8 + H+ + NADH -> 2-Demethylmenaquinol 8 + NAD+ | cytosol | - | WP_014169491.1 or WP_020882557.1 or WP_020882759.1 or WP_079230908.1 or WP_079231162.1 | -
NADPH Quinone Reductase (2-Demethylmenaquinone-8) | 2-Demethylmenaquinone 8 + H+ + NADPH -> 2-Demethylmenaquinol 8 + NADP+ | cytosol | - | WP_014171626.1 | -

Subsystem: Oxidative Phosphorylation